Polyketide sugar unit biosynthesis in Desulfitobacterium dehalogenans (strain ATCC 51507 / DSM 9161 / JW/IU-DC1)
Subsystem of Path2Models BMID000000142715, a genome-scale metabolic model of Desulfitobacterium dehalogenans (strain ATCC 51507 / DSM 9161 / JW/IU-DC1). It holds 4 reactions and 4 genes.
The model assigns no subsystems; reactions are grouped by the KEGG pathway of their KEGG reaction, so a group may be only a fragment of its pathway. Arrows are two-way because the pipeline did not curate directions.

- H(+) + dTDP-4-dehydro-6-deoxy-L-mannose(2-) + NADPH <-> NADP(+) + dTDP-6-deoxy-beta-L-mannose in the intracellular. dTDP-6-deoxy-L-talose:NADP+ 4-oxidoreductase (EC 1.1.1.133, 1.1.1.134), encoded by Desde_3833.
- dTDP-4-dehydro-6-deoxy-L-mannose(2-) <-> dTDP-4-dehydro-6-deoxy-alpha-D-glucose in the intracellular. dTDP-4-dehydro-6-deoxy-D-glucose 3,5-epimerase (EC 5.1.3.13), encoded by Desde_3539.
- H2O + dTDP-4-dehydro-6-deoxy-alpha-D-glucose <-> dTDP-alpha-D-glucose in the intracellular. dTDPglucose 4,6-hydro-lyase (EC 4.2.1.46), encoded by Desde_0235.
- H(+) + diphosphate(3-) + dTDP-alpha-D-glucose <-> H(+) + dTTP(3-) + alpha-D-glucose 1-phosphate(2-) in the intracellular. dTTP:alpha-D-glucose-1-phosphate thymidylyltransferase (EC 2.7.7.24, 2.7.7.33), encoded by Desde_0236.